One subsystem of AGORA 1.03 Erysipelotrichaceae bacterium sp. 3_1_53, a genome-scale metabolic model of Erysipelotrichaceae bacterium sp. 3_1_53: 10 reactions and 23 genes.

- L-alanine + H2O + NAD+ <-> H+ + NADH + Ammonium + pyruvate in the cytosol. Alanine dehydrogenase (EC 1.4.1.1), encoded by 658659.3.peg.3709.
- L-alanine <-> D-alanine in the cytosol. Alanine Racemase (EC 5.1.1.1), encoded by 658659.3.peg.1486 or 658659.3.peg.3491 or 658659.3.peg.3987.
- 2 D-alanine + ATP -> ADP + D-Alanyl-D-alanine + H+ + phosphate in the cytosol. D-alanine--D-alanine ligase (EC 6.3.2.4), encoded by 658659.3.peg.308 or 658659.3.peg.3988.
- N(omega)-(L-Arginino)succinate <-> L-argininium(1+) + Fumarate in the cytosol. Argininosuccinate Lyase (EC 4.3.2.1), encoded by 658659.3.peg.1193 and 658659.3.peg.1194.
- L-aspartate(1-) + ATP + L-citrulline <-> AMP + N(omega)-(L-Arginino)succinate + H+ + Diphosphate in the cytosol. argininosuccinate synthase, reversible, encoded by 658659.3.peg.2134.
- L-aspartate(1-) + ATP + L-glutamine + H2O -> AMP + L-asparagine + L-glutamate(1-) + H+ + Diphosphate in the cytosol. Asparagine Synthase (Glutamine-Hydrolysing) (EC 6.3.5.4), encoded by 658659.3.peg.1512 or 658659.3.peg.2952 or 658659.3.peg.433.
- L-asparagine + H2O -> L-aspartate(1-) + Ammonium in the cytosol. L-Asparagine Amidohydrolase / Cyanoamino Acid Metabolism / Nitrogen Metabolism Ec:3.5.1.1 Ec:3.5.1.38, encoded by 658659.3.peg.2393.
- L-aspartate(1-) + ATP + Ammonium -> AMP + L-asparagine + H+ + Diphosphate in the cytosol. asparagine synthetase (EC 6.3.1.1, 6.3.5.4), encoded by 658659.3.peg.2830.
- L-aspartate(1-) -> Fumarate + Ammonium in the cytosol. L-aspartase (EC 4.3.1.1), encoded by 658659.3.peg.1027 or 658659.3.peg.398 or 658659.3.peg.4164 or 658659.3.peg.4165 or 658659.3.peg.4655.
- 2-Oxoglutarate + L-aspartate(1-) <-> L-glutamate(1-) + Oxaloacetate in the cytosol. Aspartate Transaminase (EC 2.6.1.1), encoded by 658659.3.peg.238 or 658659.3.peg.3943 or 658659.3.peg.4146 or 658659.3.peg.651.

Genes: 658659.3.peg.308, 658659.3.peg.3988, 658659.3.peg.3709, 658659.3.peg.1486, 658659.3.peg.3491, 658659.3.peg.3987, 658659.3.peg.1193, 658659.3.peg.1194, 658659.3.peg.2134, 658659.3.peg.1512, 658659.3.peg.2952, 658659.3.peg.433, 658659.3.peg.2830, 658659.3.peg.1027, 658659.3.peg.398, 658659.3.peg.4164, 658659.3.peg.4165, 658659.3.peg.4655, 658659.3.peg.238, 658659.3.peg.3943, 658659.3.peg.4146, 658659.3.peg.651, 658659.3.peg.2393

Subsystem: Alanine and aspartate metabolism